# Sulfur cycle - Paracoccus aminovorans
KEGG pathway pamn01320
Organism: Paracoccus aminovorans (Prokaryotes > Bacteria > Alphaproteobacteria > Paracoccus)
The steps and any description are KEGG's general ones. This genome's genes are matched to them by orthology.
Class: Pathway map

Sulfur is one of the six most common chemical elements CHNOPS that constitute living organisms. This map shows a biogeochemical cycle of sulfur compounds and how different microorganisms are responsible for chemical transformations under different environments including atmospheric, hydrospheric and lithospheric environments. Details of chemical reactions and responsible enzymes are shown in map00920 for Sulfur metabolism. Here chemical transformations are represented by KEGG modules, including sulfur reduction from elemental sulfur to hydrogen sulfide by sulfur-reducing bacteria and archaea, sulfide oxidation from hydrogen sulfide to elemental sulfur by sulfur-oxidizing phototrophs, sulfur oxidataion from thiosulfate to sulfate by sulfur-oxidizing chemotrophs, dissimilatory sulfate reduction by sulfate-reducing bacteria and archaea, and assimilatory sulfate reduction by both prokaryotes and eukaryotes excluding animals.

## Assimilatory sulfate reduction, sulfate => H2S (module M00176, complete in this genome)
1) Sulfate => Adenylyl sulfate. ATP + Sulfate <=> Diphosphate + Adenylyl sulfate (R00529, EC 2.7.7.4). Catalysed by bifunctional enzyme CysN/CysC: cysN (pAMV3p0092); sulfate adenylyltransferase subunit 2: cysD (pAMV3p0093); sulfate adenylyltransferase: JCM7685_0898.
2) Adenylyl sulfate => 3'-Phosphoadenylyl sulfate. ATP + Adenylyl sulfate <=> ADP + 3'-Phosphoadenylyl sulfate (R00509, EC 2.7.1.25). Catalysed by bifunctional enzyme CysN/CysC: cysN.
3) 3'-Phosphoadenylyl sulfate => Sulfite. Thioredoxin + 3'-Phosphoadenylyl sulfate <=> Thioredoxin disulfide + Sulfite + Adenosine 3',5'-bisphosphate (R02021, EC 1.8.4.8). Catalysed by phosphoadenosine phosphosulfate reductase: cysH (JCM7685_0535).
4) Sulfite => Hydrogen sulfide. Hydrogen sulfide + 3 NADP+ + 3 H2O <=> Sulfite + 3 NADPH + 3 H+ (R00858, EC 1.8.1.2). Catalysed by sulfite reductase (NADPH) flavoprotein alpha-component: JCM7685_2246; sulfite reductase (NADPH) hemoprotein beta-component: JCM7685_0534.

## Further reactions
Thiosulfate => Sulfate. Thiosulfate + 5 H2O + 8 Ferricytochrome c <=> 2 Sulfate + 8 Ferrocytochrome c + 10 H+ (R10151). Catalysed by sulfur-oxidizing protein SoxY: JCM7685_2822.
Hydrogen sulfide => L-Cysteine. O-Acetyl-L-serine + Hydrogen sulfide <=> L-Cysteine + Acetate (R00897, EC 2.5.1.47). Catalysed by cysteine synthase: JCM7685_1427, pAMV1p0075.

## Modules complete in this genome
Cysteine biosynthesis, serine => cysteine (M00021)
Assimilatory sulfate reduction, sulfate => H2S (M00176)
